Butanoate metabolism in Escherichia coli P12b
Subsystem of AGORA2 Escherichia coli P12b, a genome-scale metabolic model of Escherichia coli P12b, version 2.01. It holds 9 reactions and 11 genes.

1. (S)-3-Hydroxybutanoyl-coa[c] 3-epimerase, EC 5.1.2.3
   (S)-3-hydroxybutanoyl-CoA(4-) <-> (R)-3-hydroxybutanoyl-CoA(4-)  (cytosol)
   Genes: Escherichia_coli_P12b__.RAST.CDS.4446 or Escherichia_coli_P12b__.RAST.CDS.2733
   MetaNetX MNXR6494

2. Acetyl-CoA:acetoacetyl-CoA transferase, reversible, EC 2.8.3.8
   Acetoacetyl-CoA + Acetate <-> Acetoacetate + Acetyl-CoA  (cytosol)
   Genes: (Escherichia_coli_P12b__.RAST.CDS.1556 or Escherichia_coli_P12b__.RAST.CDS.2600) and (Escherichia_coli_P12b__.RAST.CDS.1556 or Escherichia_coli_P12b__.RAST.CDS.2601)
   MetaNetX MNXR340

3. (R)-3-Hydroxybutanoate:NAD+ oxidoreductase, EC 1.1.1.30
   (R)-3-hydroxybutyrate + NAD+ <-> Acetoacetate + H+ + NADH  (cytosol)
   Genes: Escherichia_coli_P12b__.RAST.CDS.3199
   MetaNetX MNXR943

4. Acetyl-CoA:butyrate-CoA transferase, reversible, EC 2.8.3.8
   Acetate + Butanoyl-CoA <-> Acetyl-CoA + Butyrate  (cytosol)
   Genes: (Escherichia_coli_P12b__.RAST.CDS.1556 or Escherichia_coli_P12b__.RAST.CDS.2600) and (Escherichia_coli_P12b__.RAST.CDS.2601 or Escherichia_coli_P12b__.RAST.CDS.1556)
   MetaNetX MNXR980

5. glutaryl-CoA dehydrogenase, EC 1.3.8.6
   FAD + glutaryl-CoA(5-) + H+ -> crotonoyl-CoA(4-) + CO2 + FADH2  (cytosol)
   MetaNetX MNXR83034

6. acyl-CoA dehydrogenase (butanoyl-CoA), EC 1.3.8.1
   crotonoyl-CoA(4-) + H+ + NADH <-> Butanoyl-CoA + NAD+  (cytosol)
   Genes: Escherichia_coli_P12b__.RAST.CDS.229 or Escherichia_coli_P12b__.RAST.CDS.230
   MetaNetX MNXR410

7. malate decarboxylating oxidoreductase (decarboxylating), EC 1.1.1.83
   D-Malate + NAD+ -> CO2 + NADH + Pyruvate  (cytosol)
   Genes: Escherichia_coli_P12b__.RAST.CDS.1434 and Escherichia_coli_P12b__.RAST.CDS.1434
   MetaNetX MNXR3382

8. succinate-semialdehyde dehydrogenase (NAD), reversible, EC 1.2.1.16, 1.2.1.24
   H2O + NAD+ + Succinic semialdehyde <-> 2 H+ + NADH + Succinate  (cytosol)
   Genes: Escherichia_coli_P12b__.RAST.CDS.1741
   MetaNetX MNXR4909

9. succinate-semialdehyde dehydrogenase (NADP), reversible, EC 1.2.1.16
   H2O + NADP+ + Succinic semialdehyde <-> 2 H+ + NADPH + Succinate  (cytosol)
   Genes: Escherichia_coli_P12b__.RAST.CDS.3123
   MetaNetX MNXR4910